heptadecane biosynthesis in an organism or community that the file does not name
Subsystem of YL27 (AGStecher/OMM12-Resource), a genome-scale metabolic model of an organism or community that the file does not name. It holds 4 reactions and 1 gene.

1. myristate-[acyl-carrier-protein] ligase, EC 6.2.1.20
   ATP + ACP + Myristic acid -> H+ + AMP + PPi + Myristoyl-ACP  (cytosol)
   Genes: QQR07952_1

2. laurate-[acyl-carrier-protein] ligase, EC 6.2.1.20
   ATP + ACP + ddca -> H+ + AMP + PPi + Dodecanoyl-ACP  (cytosol)
   Genes: QQR07952_1

3. acyl-[acyl-carrier-protein] synthetase  (n-C10:0), EC 6.2.1.20
   ATP + ACP + Decanoate -> H+ + AMP + PPi + Decanoyl-ACP  (cytosol)
   Genes: QQR07952_1

4. acyl-[acyl-carrier-protein] synthetase  (n-C8:0), EC 6.2.1.20
   ATP + ACP + octanoate -> H+ + AMP + PPi + Octanoyl-ACP  (cytosol)
   Genes: QQR07952_1